SRR9275106.asm1 (Gibbons-Lab/2021_microbiome_course_data): Transport, Outer Membrane
Organism: an organism or community that the file does not name
16 reactions.
The model file names no subsystems; reactions are grouped by the subsystem or pathway that their identifiers have in BiGG, VMH, KEGG or MetaCyc, so a group may be only a fragment of its pathway.

- 1,4-alpha-D-glucan [extracellular space] => 1,4-alpha-D-glucan [periplasm]. 1,4-alpha-D-glucan transport via diffusion (extracellular to periplasm) irreversible (EC 2.4.1.161), no gene assigned. MetaNetX MNXR94694.
- 2,5-diketo-D-gluconate [extracellular space] <=> 2,5-diketo-D-gluconate [periplasm]. 2 5 diketo D gluconate transport via diffusion  extracellular to periplasm, no gene assigned.
- 2-Dehydro-D-gluconate [extracellular space] <=> 2-Dehydro-D-gluconate [periplasm]. Ketogluconate transport via diffusion  extracellular to periplasm, no gene assigned. MetaNetX MNXR94791.
- 3,4-Dihydroxybenzoate [extracellular space] <=> 3,4-Dihydroxybenzoate [periplasm]. Protocatechuate outher membrane transport, no gene assigned. MetaNetX MNXR94985.
- 4-Hydroxybenzoate [extracellular space] <=> 4-Hydroxybenzoate [periplasm]. 4-Hydroxybenzoate transport (extracellular), no gene assigned. MetaNetX MNXR95013.
- L-Carnosine [extracellular space] <=> L-Carnosine [periplasm]. L Carnosine transport via diffusion  extracellular to periplasm, no gene assigned.
- Carbon monoxide [extracellular space] <=> Carbon monoxide [periplasm]. Co transport via diffusion (extracellular to periplasm), spontaneous (no gene). MetaNetX MNXR96863.
- Fe(III)dicitrate [extracellular space] + H+ [periplasm] => Fe(III)dicitrate [periplasm] + H+ [cytosol]. Ferric-dicitrate transport via ton system (extracellular), no gene assigned. MetaNetX MNXR99509.
- Fe-enterobactin [extracellular space] + H+ [periplasm] => Fe-enterobactin [periplasm] + H+ [cytosol]. Fe-enterobactin transport via ton system (extracellular), no gene assigned. MetaNetX MNXR99549.
- Glutarate [extracellular space] <=> Glutarate [periplasm]. Glutarate transport via diffusion  extracellular to periplasm, no gene assigned.
- Maltose [extracellular space] => Maltose [periplasm]. MaltoseMaltotriose transport via diffusion (extracellular to periplasm) irreversible, no gene assigned. Rhea 33171, 33172; MetaNetX MNXR101364.
- 3 Hydroxy 4Z decenic acid [periplasm] <=> 3 Hydroxy 4Z decenic acid [extracellular space]. R 3 Hydroxy acid transport diffusion C101  extracellular to periplasm, no gene assigned.
- 3 hydroxyoctanoic acid [periplasm] <=> 3 hydroxyoctanoic acid [extracellular space]. R 3 Hydroxy acid transport diffusion C80  extracellular to periplasm, no gene assigned.
- H+ [periplasm] + Salmochelin-S4-Fe-III [extracellular space] => H+ [cytosol] + Salmochelin-S4-Fe-III [periplasm]. Salmochelin S4 Fe III transport via ton system extracellular, no gene assigned. MetaNetX MNXR104258.
- 2 4 6 Trinitrotoluene [extracellular space] => 2 4 6 Trinitrotoluene [periplasm]. Trinitrotoluene transport via diffusion  extracellular to periplasm  irreversible, no gene assigned.
- Uridine [extracellular space] <=> Uridine [periplasm]. Uridine transport via diffusion (extracellular to periplasm), no gene assigned. MetaNetX MNXR105165.